One subsystem of Path2Models BMID000000140294, a genome-scale metabolic model of Rhodomicrobium vannielii (strain ATCC 17100 / ATH 3.1.1 / DSM 162 / LMG 4299): 1 reaction and 2 genes.
The model assigns no subsystems; reactions are grouped by the KEGG pathway of their KEGG reaction, so a group may be only a fragment of its pathway. Arrows are two-way because the pipeline did not curate directions.

1. (5-Glutamyl)-peptide:amino-acid 5-glutamyltransferase, EC 2.3.2.2
   H(+) + an L-amino acid + leukotriene C4 <=> 5-L-glutamyl amino acid + leukotriene D4  (intracellular)
   Genes: Rvan_2422 or MetaCyc_GHZT_2460_MONOMER
   KEGG R03867

Subsystem: Arachidonic acid metabolism